A KEGG organism pathway
Organism: Salmonella enterica subsp. enterica serovar Dublin (Prokaryotes > Bacteria > Enterobacteria > Salmonella) (part 7 of 10)
Derived from the reference map by orthology, which does not show that the pathway is active here.

[Further reactions]
* Pectin <=> Pectate. Pectin + n H2O <=> n Methanol + Pectate (R02362, EC 3.1.1.11). Catalysed by pectinesterase: SeD_A0881.
* L-Ornithine <=> D-Ornithine (R00672, EC 5.1.1.10, 5.1.1.12). Catalysed by ornithine racemase: SeD_A2709; amino-acid racemase: SeD_A3347.
* L-Arogenate <=> L-Phenylalanine. L-Arogenate <=> L-Phenylalanine + H2O + CO2 (R00691, EC 4.2.1.51). Catalysed by chorismate mutase / prephenate dehydratase: SeD_A2994.
* N-Acetyl-D-glucosamine <=> N-Acetyl-D-glucosamine 6-phosphate. ATP + N-Acetyl-D-glucosamine <=> ADP + N-Acetyl-D-glucosamine 6-phosphate (R01201, EC 2.7.1.59). Catalysed by N-acetylglucosamine kinase: nagK (SeD_A2148).
* L-Ornithine <=> Putrescine. L-Ornithine <=> Putrescine + CO2 (R00670, EC 4.1.1.17). Catalysed by ornithine decarboxylase: speF (SeD_A0809), SeD_A3458.
* Hexadecanoic acid <=> Palmitoyl-CoA. ATP + Hexadecanoic acid + CoA <=> AMP + Palmitoyl-CoA + Diphosphate (R01280, EC 6.2.1.3). Catalysed by long-chain-fatty-acid---CoA ligase: SeD_A1498.
* Ubiquinone + NADH + H+ => Ubiquinol + NAD+. Ubiquinone + NADH + H+ + 4 H+ <=> Ubiquinol + NAD+ + 4 H+ (R11945, EC 7.1.1.2). Catalysed by NADH-quinone oxidoreductase subunit A: nuoA (SeD_A2674); NADH-quinone oxidoreductase subunit B: SeD_A2673; NADH-quinone oxidoreductase subunit E: nuoE (SeD_A2671); NADH-quinone oxidoreductase subunit F: nuoF (SeD_A2670); NADH-quinone oxidoreductase subunit G: nuoG (SeD_A2669); NADH-quinone oxidoreductase subunit H: nuoH (SeD_A2668); NADH-quinone oxidoreductase subunit I: nuoI (SeD_A2667); NADH-quinone oxidoreductase subunit J: nuoJ (SeD_A2666); NADH-quinone oxidoreductase subunit K: nuoK (SeD_A2665); NADH-quinone oxidoreductase subunit L: nuoL (SeD_A2664); NADH-quinone oxidoreductase subunit M: nuoM (SeD_A2663); NADH-quinone oxidoreductase subunit N: nuoN (SeD_A2662); NADH-quinone oxidoreductase subunit C/D: nuoC (SeD_A2672).
* D-Ribose 5-phosphate <=> 5-Phospho-alpha-D-ribose 1-diphosphate. ATP + D-Ribose 5-phosphate <=> AMP + 5-Phospho-alpha-D-ribose 1-diphosphate (R01049, EC 2.7.6.1). Catalysed by ribose-phosphate pyrophosphokinase: prs (SeD_A1541).
* 2-Oxoadipate <=> Glutaryl-CoA. 2-Oxoadipate + CoA + NAD+ <=> Glutaryl-CoA + CO2 + NADH + H+ (R01933, EC 1.2.1.-). Catalysed by dihydrolipoyl dehydrogenase: lpdA; 2-oxoglutarate dehydrogenase E2 component (dihydrolipoamide succinyltransferase): sucB.
* Malonyl-[acyl-carrier protein] + Hexadecanoyl-[acp] <=> 3-Oxostearoyl-[acp]. Hexadecanoyl-[acp] + Malonyl-[acyl-carrier protein] <=> 3-Oxostearoyl-[acp] + Acyl-carrier protein + CO2 (R07762, EC 2.3.1.179, 2.3.1.41). Catalysed by 3-oxoacyl-[acyl-carrier-protein] synthase I: SeD_A2731; 3-oxoacyl-[acyl-carrier-protein] synthase II: fabF.
* 3-Oxostearoyl-[acp] <=> (3R)-3-Hydroxyoctadecanoyl-[acyl-carrier protein]. 3-Oxostearoyl-[acp] + NADPH + H+ <=> (3R)-3-Hydroxyoctadecanoyl-[acyl-carrier protein] + NADP+ (R07763, EC 1.1.1.100). Catalysed by 3-oxoacyl-[acyl-carrier protein] reductase: fabG.
* (3R)-3-Hydroxyoctadecanoyl-[acyl-carrier protein] <=> (2E)-Octadecenoyl-[acp]. (3R)-3-Hydroxyoctadecanoyl-[acyl-carrier protein] <=> (2E)-Octadecenoyl-[acp] + H2O (R07764, EC 2.3.1.-, 4.2.1.-). Catalysed by 3-hydroxyacyl-[acyl-carrier-protein] dehydratase: fabZ.
* (2E)-Octadecenoyl-[acp] <=> Octadecanoyl-[acyl-carrier protein]. (2E)-Octadecenoyl-[acp] + NADH + H+ <=> Octadecanoyl-[acyl-carrier protein] + NAD+ (R07765, EC 1.3.1.9). Catalysed by enoyl-[acyl-carrier protein] reductase I: fabI.
* Octanoic acid <=> [Lipoyl-carrier protein E2]-N6-octanoyl-L-lysine. ATP + Octanoic acid + Lipoyl-carrier protein E2 <=> [Lipoyl-carrier protein E2]-N6-octanoyl-L-lysine + AMP + Diphosphate (R12429, EC 6.3.1.20). Catalysed by lipoate---protein ligase: SeD_A4987.
* Retinol <=> Retinal. Retinol + NAD+ <=> Retinal + NADH + H+ (R02124, EC 1.1.1.1). Catalysed by alcohol dehydrogenase: fucO (SeD_A4439); S-(hydroxymethyl)glutathione dehydrogenase / alcohol dehydrogenase: SeD_A1715; alcohol dehydrogenase, propanol-preferring: SeD_A1776.
* CoA <=> Acyl-carrier protein. CoA + Apo-[acyl-carrier protein] <=> Adenosine 3',5'-bisphosphate + Acyl-carrier protein (R01625, EC 2.7.8.7, 2.7.8.-). Catalysed by holo-[acyl-carrier protein] synthase: acpS (SeD_A2955); enterobactin synthetase component D / holo-[acyl-carrier protein] synthase: SeD_A0680; 4'-phosphopantetheinyl transferase: SeD_A3955.
* Acyl-carrier protein <=> Pantetheine 4'-phosphate. Acyl-carrier protein + H2O <=> Pantetheine 4'-phosphate + Apo-[acyl-carrier protein] (R01623, EC 3.1.4.14). Catalysed by acyl carrier protein phosphodiesterase: acpH (SeD_A0443).
* Pantetheine 4'-phosphate <=> Dephospho-CoA. Dephospho-CoA + H2O <=> Pantetheine 4'-phosphate + AMP (R03036, EC 3.6.1.9). Catalysed by nucleoside triphosphate diphosphatase: SeD_A3268.
* Acetoacetyl-CoA <=> Acetoacetate. Acetoacetyl-CoA + Acetate <=> Acetoacetate + Acetyl-CoA (R01359, EC 2.8.3.8). Catalysed by acetate CoA-transferase: SeD_A1986.
* (S)-3-Hydroxybutanoyl-CoA <=> (R)-3-Hydroxybutanoyl-CoA (R03276, EC 5.1.2.3). Catalysed by 3-hydroxyacyl-CoA dehydrogenase / enoyl-CoA hydratase / 3-hydroxybutyryl-CoA epimerase: fadJ; 3-hydroxyacyl-CoA dehydrogenase / enoyl-CoA hydratase / 3-hydroxybutyryl-CoA epimerase / enoyl-CoA isomerase: fadB.
* Propanoyl-CoA <=> Propanoyl phosphate. Propanoyl-CoA + Orthophosphate <=> Propanoyl phosphate + CoA (R00921, EC 2.3.1.222, 2.3.1.8). Catalysed by phosphate acetyltransferase: pta; phosphate propanoyltransferase: SeD_A2383.
* Propanoyl-CoA <=> 2-Methylacetoacetyl-CoA. Propanoyl-CoA + Acetyl-CoA <=> CoA + 2-Methylacetoacetyl-CoA (R00927, EC 2.3.1.16). Catalysed by acetyl-CoA acyltransferase: fadI, fadA.
* Fumarate <=> L-Aspartate. L-Aspartate <=> Fumarate + Ammonia (R00490, EC 4.3.1.1). Catalysed by aspartate ammonia-lyase: aspA (SeD_A4722).
* L-Glutamate <=> L-Glutamine. L-Glutamine + H2O <=> L-Glutamate + Ammonia (R00256, EC 3.5.1.2, 6.3.5.5). Catalysed by glutaminase: SeD_A1810; carbamoyl-phosphate synthase large subunit: carB; carbamoyl-phosphate synthase small subunit: carA.
* 2-Oxoglutaramate <=> 2-Oxoglutarate. 2-Oxoglutaramate + H2O <=> 2-Oxoglutarate + Ammonia (R00269, EC 3.5.1.3). Catalysed by omega-amidase: SeD_A0338.
* L-Glutamate <=> D-Glutamate (R00260, EC 5.1.1.3). Catalysed by glutamate racemase: murI (SeD_A4537).
* 2-Oxoglutarate <=> L-Glutamate. 2 L-Glutamate + NADP+ <=> L-Glutamine + 2-Oxoglutarate + NADPH + H+ (R00114, EC 1.4.1.13). Catalysed by glutamate synthase (NADPH) small chain: gltD.
* L-Glutamate <=> (S)-1-Pyrroline-5-carboxylate. (S)-1-Pyrroline-5-carboxylate + NAD+ + 2 H2O <=> L-Glutamate + NADH + H+ (R00707, EC 1.2.1.88). Catalysed by RHH-type transcriptional regulator, proline utilization regulon repressor / proline dehydrogenase / delta 1-pyrroline-5-carboxylate dehydrogenase: SeD_A1198.
* 2-Oxoglutarate <=> L-Glutamate. L-Glutamate + NAD+ + H2O <=> 2-Oxoglutarate + Ammonia + NADH + H+ (R00243, EC 1.4.1.3). Catalysed by glutamate dehydrogenase (NAD(P)+): SeD_A1524.
* Glyoxylate <=> 2-Hydroxy-3-oxopropanoate. 2 Glyoxylate <=> 2-Hydroxy-3-oxopropanoate + CO2 (R00013, EC 4.1.1.47). Catalysed by tartronate-semialdehyde synthase: gcl (SeD_A0566).
* 2-Hydroxy-3-oxopropanoate <=> 2-Dehydro-3-deoxy-D-glucarate. 2-Hydroxy-3-oxopropanoate + Pyruvate <=> 2-Dehydro-3-deoxy-D-glucarate (R03277, EC 4.1.2.20). Catalysed by 2-dehydro-3-deoxyglucarate aldolase: garL (SeD_A3608).
* Glyoxylate <=> Glycolate. Glycolate + NADP+ <=> Glyoxylate + NADPH + H+ (R00465, EC 1.1.1.79). Catalysed by glyoxylate/hydroxypyruvate/2-ketogluconate reductase: SeD_A4029; glyoxylate/hydroxypyruvate reductase: SeD_A2239.
* (4R)-4-Hydroxy-2-oxoglutarate <=> L-erythro-4-Hydroxyglutamate. L-erythro-4-Hydroxyglutamate + 2-Oxoglutarate <=> (4R)-4-Hydroxy-2-oxoglutarate + L-Glutamate (R05052, EC 2.6.1.1). Catalysed by aspartate aminotransferase: aspC.
* L-erythro-4-Hydroxyglutamate <=> L-1-Pyrroline-3-hydroxy-5-carboxylate. L-1-Pyrroline-3-hydroxy-5-carboxylate + NAD+ + 2 H2O <=> L-erythro-4-Hydroxyglutamate + NADH + H+ (R04444, EC 1.2.1.88). Catalysed by RHH-type transcriptional regulator, proline utilization regulon repressor / proline dehydrogenase / delta 1-pyrroline-5-carboxylate dehydrogenase: SeD_A1198.
* L-erythro-4-Hydroxyglutamate <=> L-1-Pyrroline-3-hydroxy-5-carboxylate. L-1-Pyrroline-3-hydroxy-5-carboxylate + NADP+ + 2 H2O <=> L-erythro-4-Hydroxyglutamate + NADPH + H+ (R04445, EC 1.2.1.88). Catalysed by RHH-type transcriptional regulator, proline utilization regulon repressor / proline dehydrogenase / delta 1-pyrroline-5-carboxylate dehydrogenase: SeD_A1198.
* L-erythro-4-Hydroxyglutamate <=> L-4-Hydroxyglutamate semialdehyde. L-erythro-4-Hydroxyglutamate + NADH + H+ <=> L-4-Hydroxyglutamate semialdehyde + NAD+ + H2O (R05051, EC 1.2.1.88). Catalysed by RHH-type transcriptional regulator, proline utilization regulon repressor / proline dehydrogenase / delta 1-pyrroline-5-carboxylate dehydrogenase: SeD_A1198.
* Pyridoxine <=> Pyridoxine phosphate. ATP + Pyridoxine <=> ADP + Pyridoxine phosphate (R01909, EC 2.7.1.35). Catalysed by pyridoxine kinase: SeD_A2801.
* Hydroxypyruvate <=> 2-Hydroxy-3-oxopropanoate (R01394, EC 5.3.1.22). Catalysed by hydroxypyruvate isomerase: hyi (SeD_A0567).
* Glycine <=> L-2-Amino-3-oxobutanoic acid. Acetyl-CoA + Glycine <=> CoA + L-2-Amino-3-oxobutanoic acid (R00371, EC 2.3.1.29). Catalysed by glycine C-acetyltransferase: kbl (SeD_A4095).
* Glycine <=> L-Threonine. L-Threonine <=> Glycine + Acetaldehyde (R00751, EC 4.1.2.48). Catalysed by threonine aldolase: ltaE (SeD_A1001).
* L-Threonine <=> L-2-Amino-3-oxobutanoic acid. L-Threonine + NAD+ <=> L-2-Amino-3-oxobutanoic acid + NADH + H+ (R01465, EC 1.1.1.103). Catalysed by threonine 3-dehydrogenase: tdh (SeD_A4094).
* Ammonia <=> Hydroxylamine. Ammonia + NAD+ + H2O <=> Hydroxylamine + NADH + H+ (R00143, EC 1.7.99.1). Catalysed by hydroxylamine reductase: hcp (SeD_A1004).
* Ammonia <=> Carbamoyl phosphate. ATP + Ammonia + HCO3- <=> ADP + Carbamoyl phosphate + H2O (R00150, EC 2.7.2.2). Catalysed by carbamate kinase: arcC (SeD_A0580), arcC (SeD_A4849).
* Carbamoyl phosphate + Oxamate <=> Oxalureate. Carbamoyl phosphate + Oxamate <=> Orthophosphate + Oxalureate (R02937, EC 2.1.3.5). Catalysed by oxamate carbamoyltransferase subunit AllF: SeD_A0577; oxamate carbamoyltransferase subunit AllG: SeD_A0578; oxamate carbamoyltransferase subunit AllH: SeD_A0579.
* L-Aspartate <=> D-Aspartate (R00491, EC 5.1.1.13). Catalysed by aspartate racemase: SeD_A4912.
* Pyruvate <=> (S)-Lactate. (S)-Lactate + 2 Ferricytochrome c <=> Pyruvate + 2 Ferrocytochrome c + 2 H+ (R00196, EC 1.1.2.3). Catalysed by L-lactate dehydrogenase (cytochrome): SeD_A4080.
* Acetate <=> Acetyl adenylate. ATP + Acetate <=> Diphosphate + Acetyl adenylate (R00316, EC 6.2.1.1). Catalysed by acetyl-CoA synthetase: acsA.
* Acetyl adenylate <=> Acetyl-CoA. Acetyl adenylate + CoA <=> AMP + Acetyl-CoA (R00236, EC 6.2.1.1). Catalysed by acetyl-CoA synthetase: acsA.
* Acetaldehyde <=> Acetate. Acetaldehyde + NADP+ + H2O <=> Acetate + NADPH + H+ (R00711, EC 1.2.1.-). Catalysed by aldehyde dehydrogenase: aldB (SeD_A4065).
* Acetaldehyde <=> Phosphonoacetaldehyde. Phosphonoacetaldehyde + H2O <=> Acetaldehyde + Orthophosphate (R00747, EC 3.11.1.1). Catalysed by phosphonoacetaldehyde hydrolase: SeD_A0473.
* Acetyl phosphate <=> Acetate. Acetyl phosphate + H2O <=> Acetate + Orthophosphate (R00317, EC 3.6.1.7). Catalysed by acylphosphatase: SeD_A1158.
* Pyruvate <=> Acetyl-CoA. Acetyl-CoA + Formate <=> CoA + Pyruvate (R00212, EC 2.3.1.54). Catalysed by formate C-acetyltransferase: pflB2 (SeD_A1037), pflB (SeD_A3599).
* Pyruvate <=> (R)-Lactate. (R)-Lactate + NAD+ <=> Pyruvate + NADH + H+ (R00704, EC 1.1.1.28). Catalysed by D-lactate dehydrogenase (quinone): SeD_A2513; D-lactate dehydrogenase: SeD_A1692.
* Pyruvate <=> L-Cysteine. L-Cysteine + H2O <=> Hydrogen sulfide + Pyruvate + Ammonia (R00782, EC 4.4.1.13, 4.4.1.28). Catalysed by cysteine-S-conjugate beta-lyase: metC; cysteine-S-conjugate beta-lyase: SeD_A1786; L-cysteine desulfidase: SeD_A0501.
* L-Cystine <=> Thiocysteine. L-Cystine + H2O <=> Pyruvate + Ammonia + Thiocysteine (R02408, EC 4.4.1.13). Catalysed by cysteine-S-conjugate beta-lyase: metC; cysteine-S-conjugate beta-lyase: SeD_A1786.
* L-Cysteate <=> 3-Sulfopyruvate. L-Cysteate + 2-Oxoglutarate <=> 3-Sulfopyruvate + L-Glutamate (R02433, EC 2.6.1.1). Catalysed by aspartate aminotransferase: aspC.
* D-Alanine <=> D-Alanyl-D-alanine. ATP + 2 D-Alanine <=> ADP + Orthophosphate + D-Alanyl-D-alanine (R01150, EC 6.3.2.4). Catalysed by D-alanine-D-alanine ligase: SeD_A0139, SeD_A0415.
* Pyruvate <=> Mercaptopyruvate. Mercaptopyruvate + Thioredoxin <=> Hydrogen sulfide + Pyruvate + Thioredoxin disulfide (R03105, EC 2.8.1.2). Catalysed by thiosulfate/3-mercaptopyruvate sulfurtransferase: SeD_A2904.
* L-Cysteine <=> D-Cysteine (R00903, EC 5.1.1.10). Catalysed by amino-acid racemase: SeD_A3347.
* D-Cysteine <=> Pyruvate. D-Cysteine + H2O <=> Hydrogen sulfide + Ammonia + Pyruvate (R01874, EC 4.4.1.15). Catalysed by D-cysteine desulfhydrase: SeD_A1290.
* Pyruvate <=> Acetate. Pyruvate + Ubiquinone + H2O <=> Acetate + Ubiquinol + CO2 (R03145, EC 1.2.5.1). Catalysed by pyruvate dehydrogenase (quinone): poxB (SeD_A1002).
* 3-Sulfinylpyruvate <=> 3-Sulfino-L-alanine. 3-Sulfino-L-alanine + 2-Oxoglutarate <=> 3-Sulfinylpyruvate + L-Glutamate (R02619, EC 2.6.1.1). Catalysed by aspartate aminotransferase: aspC.
* L-Cysteine + [Enzyme]-cysteine <=> [Enzyme]-S-sulfanylcysteine. [Enzyme]-cysteine + L-Cysteine <=> [Enzyme]-S-sulfanylcysteine + L-Alanine (R07460, EC 2.8.1.7). Catalysed by cysteine desulfurase: iscS (SeD_A2917).
* Pyruvate <=> (R)-Lactate. (R)-Lactate + Quinone <=> Pyruvate + Hydroquinone (R11591, EC 1.1.5.12). Catalysed by D-lactate dehydrogenase (quinone): SeD_A2513.
* Mercaptopyruvate <=> L-Cysteine. L-Cysteine + 2-Oxoglutarate <=> Mercaptopyruvate + Glutamate (R00896, EC 2.6.1.1). Catalysed by aspartate aminotransferase: aspC.
* Methylglyoxal <=> Hydroxyacetone. Methylglyoxal + NADPH + H+ <=> Hydroxyacetone + NADP+ (R02528, EC 1.1.1.-). Catalysed by NADP-dependent alcohol dehydrogenase: SeD_A3514.
* Methylglyoxal <=> Hydroxyacetone. Methylglyoxal + NADH + H+ <=> Hydroxyacetone + NAD+ (R10718, EC 1.1.1.-). Catalysed by methylglyoxal reductase: SeD_A2056.
* Phosphoenolpyruvate <=> Pyruvate. Nucleoside triphosphate + Pyruvate <=> NDP + Phosphoenolpyruvate (R02320, EC 2.7.1.40). Catalysed by pyruvate kinase: pykA, pykF.
* Oxaloacetate <=> L-Aspartate. L-Aspartate + H2O + Oxygen <=> Oxaloacetate + Ammonia + Hydrogen peroxide (R00357, EC 1.4.3.16). Catalysed by L-aspartate oxidase: nadB.
* Oxaloacetate <=> Pyruvate. Oxaloacetate + 2 Sodium cation <=> Pyruvate + CO2 + 2 Sodium cation (R12212, EC 7.2.4.2). Catalysed by oxaloacetate decarboxylase (Na+ extruding) subunit alpha: oadA (SeD_A0060), oadA (SeD_A0862), oadA (SeD_A3712); oxaloacetate decarboxylase (Na+ extruding) subunit gamma: SeD_A0061, SeD_A0861, SeD_A3713; carboxybiotin decarboxylase: SeD_A0059, SeD_A0863, SeD_A3711.
* L-Threonine <=> L-Threonine O-3-phosphate. L-Threonine + ATP <=> L-Threonine O-3-phosphate + ADP (R06531, EC 2.7.1.177). Catalysed by L-threonine kinase: SeD_A2394.
* L-Threonine O-3-phosphate <=> D-1-Aminopropan-2-ol O-phosphate. L-Threonine O-3-phosphate <=> D-1-Aminopropan-2-ol O-phosphate + CO2 (R06530, EC 4.1.1.81). Catalysed by threonine-phosphate decarboxylase: cobD (SeD_A0747).
* 2-Oxoglutarate <=> Succinyl-CoA. 2-Oxoglutarate + CoA + NAD+ <=> Succinyl-CoA + CO2 + NADH + H+ (R08549, EC 1.2.1.105). Catalysed by 2-oxoglutarate dehydrogenase E1 component: sucA; dihydrolipoyl dehydrogenase: lpdA; 2-oxoglutarate dehydrogenase E2 component (dihydrolipoamide succinyltransferase): sucB.
* D-Glutamate <=> D-Glutamine. D-Glutamine + H2O <=> D-Glutamate + Ammonia (R01579, EC 3.5.1.2). Catalysed by glutaminase: SeD_A1810.
* L-Glutamine <=> D-Glutamine (R00579, EC 5.1.1.10). Catalysed by amino-acid racemase: SeD_A3347.
* (3S)-Citramalyl-CoA <=> Itaconyl-CoA. (3S)-Citramalyl-CoA <=> Itaconyl-CoA + H2O (R02491, EC 4.2.1.56). Catalysed by itaconyl-CoA hydratase: SeD_A3463.
* Succinate semialdehyde <=> 2,4-Dihydroxyhept-2-enedioate. Succinate semialdehyde + Pyruvate <=> 2,4-Dihydroxyhept-2-enedioate (R01647, EC 4.1.2.52). Catalysed by 4-hydroxy-2-oxoheptanedioate aldolase: hpaI (SeD_A1181).
* 4-Hydroxybutanoic acid <=> Succinate semialdehyde. 4-Hydroxybutanoic acid + NAD+ <=> Succinate semialdehyde + NADH + H+ (R01644, EC 1.1.1.61). Catalysed by 4-hydroxybutyrate dehydrogenase / sulfolactaldehyde 3-reductase: SeD_A4411.
* 2-Methylpropanoyl-CoA <=> 2-Methylprop-2-enoyl-CoA. 2-Methylpropanoyl-CoA + Acceptor <=> 2-Methylprop-2-enoyl-CoA + Reduced acceptor (R02661, EC 1.3.8.7). Catalysed by acyl-CoA dehydrogenase: SeD_A0960.
* 2-Methylprop-2-enoyl-CoA <=> (S)-3-Hydroxyisobutyryl-CoA. 2-Methylprop-2-enoyl-CoA + H2O <=> (S)-3-Hydroxyisobutyryl-CoA (R04224, EC 4.2.1.17). Catalysed by 3-hydroxyacyl-CoA dehydrogenase / enoyl-CoA hydratase / 3-hydroxybutyryl-CoA epimerase: fadJ; 3-hydroxyacyl-CoA dehydrogenase / enoyl-CoA hydratase / 3-hydroxybutyryl-CoA epimerase / enoyl-CoA isomerase: fadB.
* (9Z,12Z,15Z)-Octadecatrienoic acid <=> Phosphatidylcholine. Phosphatidylcholine + H2O <=> 1-Acyl-sn-glycero-3-phosphocholine + (9Z,12Z,15Z)-Octadecatrienoic acid (R07859, EC 3.1.1.4). Catalysed by phospholipase A1/A2: SeD_A4344.
* (9Z,12Z,15Z)-Octadecatrienoic acid <=> Phosphatidylcholine. Phosphatidylcholine + H2O <=> 2-Acyl-sn-glycero-3-phosphocholine + (9Z,12Z,15Z)-Octadecatrienoic acid (R07860, EC 3.1.1.32). Catalysed by phospholipase A1/A2: SeD_A4344.
* D-Phenylalanine <=> Phenylpyruvate. D-Phenylalanine + H2O + Quinone <=> Phenylpyruvate + Ammonia + Hydroquinone (R01374, EC 1.4.5.1). Catalysed by D-amino-acid dehydrogenase: SeD_A1515.
* Phenylacetic acid <=> Phenylacetaldehyde. Phenylacetaldehyde + NAD+ + H2O <=> Phenylacetic acid + NADH + H+ (R02536, EC 1.2.1.39). Catalysed by phenylacetaldehyde dehydrogenase: SeD_A3474.
* 2,5-Dihydroxybenzoate <=> Maleylpyruvate. 2,5-Dihydroxybenzoate + Oxygen <=> Maleylpyruvate (R02656, EC 1.13.11.4). Catalysed by gentisate 1,2-dioxygenase: gtdA (SeD_A2525).
* 3-Fumarylpyruvate <=> Fumarate + Pyruvate. 3-Fumarylpyruvate + H2O <=> Fumarate + Pyruvate (R01085, EC 3.7.1.20). Catalysed by fumarylpyruvate hydrolase: SeD_A2524.
* L-Phenylalanine <=> N-Acetyl-L-phenylalanine. Acetyl-CoA + L-Phenylalanine <=> CoA + N-Acetyl-L-phenylalanine (R00693, EC 2.3.1.53). Catalysed by L-phenylalanine/L-methionine N-acetyltransferase: SeD_A3916.
* L-Phenylalanine <=> 2-Phenylacetamide. L-Phenylalanine + Oxygen <=> 2-Phenylacetamide + CO2 (R00698, EC 1.11.1.21). Catalysed by catalase-peroxidase: katG (SeD_A4512).
* 4-Hydroxyphenylacetaldehyde <=> 4-Hydroxyphenylacetate. 4-Hydroxyphenylacetaldehyde + NAD+ + H2O <=> 4-Hydroxyphenylacetate + NADH + H+ (R02695, EC 1.2.1.39). Catalysed by phenylacetaldehyde dehydrogenase: SeD_A3474.
* 4-Hydroxyphenylacetate <=> 3,4-Dihydroxyphenylacetate. 4-Hydroxyphenylacetate + Oxygen + NADH + H+ <=> 3,4-Dihydroxyphenylacetate + NAD+ + H2O (R02698, EC 1.14.14.9). Catalysed by 4-hydroxyphenylacetate 3-monooxygenase: hpaB (SeD_A1174); flavin reductase (NADH): hpaC.
* Mandelonitrile <=> Prunasin. Prunasin + H2O <=> Mandelonitrile + D-Glucose (R02558, EC 3.2.1.21). Catalysed by beta-glucosidase: SeD_A2512.
* Prunasin <=> Amygdalin. Prunasin + D-Glucose <=> Amygdalin + H2O (R02985, EC 3.2.1.21). Catalysed by beta-glucosidase: SeD_A2512.
* Quercetin <=> Isoquercitrin. Isoquercitrin + H2O <=> Quercetin + beta-D-Glucose (R13065, EC 3.2.1.21). Catalysed by beta-glucosidase: SeD_A2512.
* 4-Coumaryl alcohol <=> p-Hydroxyphenyl lignin (R04007, EC 1.11.1.21). Catalysed by catalase-peroxidase: katG.
* Coniferyl alcohol <=> Guaiacyl lignin (R02596, EC 1.11.1.21). Catalysed by catalase-peroxidase: katG.
* Sinapyl alcohol <=> Syringyl lignin (R03919, EC 1.11.1.21). Catalysed by catalase-peroxidase: katG.
* Itaconate <=> Itaconyl-CoA. ATP + Itaconate + CoA <=> ADP + Orthophosphate + Itaconyl-CoA (R02404, EC 6.2.1.5). Catalysed by succinyl-CoA synthetase alpha subunit: SeD_A0833; succinyl-CoA synthetase beta subunit: sucC.
* Itaconate <=> Itaconyl-CoA. Succinyl-CoA + Itaconate <=> Succinate + Itaconyl-CoA (R02407, EC 2.8.3.-). Catalysed by itaconate CoA-transferase: SeD_A3462.
* Glycerone phosphate <=> Methylglyoxal. Glycerone phosphate <=> Methylglyoxal + Orthophosphate (R01016, EC 4.2.3.3). Catalysed by methylglyoxal synthase: mgsA (SeD_A1151).
* D-Ribulose 5-phosphate <=> D-Ribulose. ATP + D-Ribulose <=> ADP + D-Ribulose 5-phosphate (R01526, EC 2.7.1.16). Catalysed by L-ribulokinase: araB (SeD_A0107).
* GTP <=> GMP. GTP + H2O <=> GMP + Diphosphate (R00426, EC 3.6.1.9). Catalysed by nucleoside triphosphate diphosphatase: SeD_A3268.
* GTP <=> Guanosine 3'-diphosphate 5'-triphosphate. ATP + GTP <=> AMP + Guanosine 3'-diphosphate 5'-triphosphate (R00429, EC 2.7.6.5). Catalysed by GTP pyrophosphokinase: SeD_A3276; GTP diphosphokinase / guanosine-3',5'-bis(diphosphate) 3'-diphosphatase: SeD_A4129.
* Guanosine 3'-diphosphate 5'-triphosphate <=> Guanosine 3',5'-bis(diphosphate). Guanosine 3'-diphosphate 5'-triphosphate + H2O <=> Guanosine 3',5'-bis(diphosphate) + Orthophosphate (R03409, EC 3.6.1.11, 3.6.1.40). Catalysed by exopolyphosphatase / guanosine-5'-triphosphate,3'-diphosphate pyrophosphatase: SeD_A2871, gppA (SeD_A4302).
* Guanosine 3',5'-bis(diphosphate) <=> GDP. Guanosine 3',5'-bis(diphosphate) + H2O <=> GDP + Diphosphate (R00336, EC 3.1.7.2). Catalysed by GTP diphosphokinase / guanosine-3',5'-bis(diphosphate) 3'-diphosphatase: SeD_A4129.
* GDP <=> GTP. GTP + Pyruvate <=> GDP + Phosphoenolpyruvate (R00430, EC 2.7.1.40). Catalysed by pyruvate kinase: pykA, pykF.
* GTP <=> 3',5'-Cyclic GMP. GTP <=> 3',5'-Cyclic GMP + Diphosphate (R00434, EC 4.6.1.1). Catalysed by adenylate cyclase, class 1: cyaA (SeD_A4328).
* GMP <=> Guanosine. ATP + Guanosine <=> ADP + GMP (R01228, EC 2.7.1.73). Catalysed by inosine kinase: gsk (SeD_A0538).
* Guanine <=> GMP. GMP + Diphosphate <=> Guanine + 5-Phospho-alpha-D-ribose 1-diphosphate (R01229, EC 2.4.2.22, 2.4.2.8). Catalysed by hypoxanthine phosphoribosyltransferase: hpt (SeD_A0185); xanthine phosphoribosyltransferase: gpt (SeD_A0347).
* Xanthine <=> Xanthosine 5'-phosphate. Xanthosine 5'-phosphate + Diphosphate <=> Xanthine + 5-Phospho-alpha-D-ribose 1-diphosphate (R02142, EC 2.4.2.22, 2.4.2.8). Catalysed by hypoxanthine phosphoribosyltransferase: hpt; xanthine phosphoribosyltransferase: gpt.
* Xanthosine 5'-phosphate <=> Xanthosine. Xanthosine 5'-phosphate + H2O <=> Xanthosine + Orthophosphate (R02719, EC 3.1.3.5). Catalysed by 5'-nucleotidase: SeD_A0787; 5'/3'-nucleotidase: surE; 5'-nucleotidase / UDP-sugar diphosphatase: SeD_A0542.
* Xanthosine <=> Xanthine. Xanthosine + Orthophosphate <=> Xanthine + alpha-D-Ribose 1-phosphate (R02297, EC 2.4.2.1). Catalysed by purine-nucleoside phosphorylase: xapA; purine-nucleoside phosphorylase: deoD; purine/pyrimidine-nucleoside phosphorylase: SeD_A0429.
* dGTP <=> dGMP. dGTP + H2O <=> dGMP + Diphosphate (R01855, EC 3.6.1.-). Catalysed by XTP/dITP diphosphohydrolase: rdgB (SeD_A3446).
* dGTP <=> Deoxyguanosine. dGTP + H2O <=> Deoxyguanosine + Triphosphate (R01856, EC 3.1.5.1). Catalysed by dGTPase: dgt (SeD_A0228).
* Deoxyguanosine <=> dGMP. dGMP + H2O <=> Deoxyguanosine + Orthophosphate (R01968, EC 3.1.3.5, 3.1.3.89). Catalysed by 5'-nucleotidase: SeD_A0787; 5'/3'-nucleotidase: surE; 5'-nucleotidase: SeD_A2295; 5'-deoxynucleotidase: SeD_A2680; 5'-nucleotidase / UDP-sugar diphosphatase: SeD_A0542.
* Deoxyguanosine <=> Guanine. Deoxyguanosine + Orthophosphate <=> Guanine + 2-Deoxy-D-ribose 1-phosphate (R01969, EC 2.4.2.1). Catalysed by purine-nucleoside phosphorylase: xapA; purine-nucleoside phosphorylase: deoD.
* GTP <=> dGTP. GTP + Formate <=> dGTP + CO2 + H2O (R11633, EC 1.1.98.6). Catalysed by ribonucleoside-triphosphate reductase (formate): nrdD (SeD_A4832).
* Dihydrofolate <=> Folate. Dihydrofolate + NAD+ <=> Folate + NADH + H+ (R02235, EC 1.5.1.3). Catalysed by dihydrofolate reductase: folA.
* Folate <=> Tetrahydrofolate. Tetrahydrofolate + 2 NAD+ <=> Folate + 2 NADH + 2 H+ (R00937, EC 1.5.1.3). Catalysed by dihydrofolate reductase: folA.
* Tetrahydrofolate <=> 10-Formyltetrahydrofolate. 10-Formyltetrahydrofolate + H2O <=> Formate + Tetrahydrofolate (R00944, EC 3.5.1.10). Catalysed by formyltetrahydrofolate deformylase: purU (SeD_A1572).
* Folinic acid <=> 5,10-Methenyltetrahydrofolate. ATP + Folinic acid + H+ <=> ADP + Orthophosphate + 5,10-Methenyltetrahydrofolate (R02301, EC 6.3.3.2). Catalysed by 5-formyltetrahydrofolate cyclo-ligase: SeD_A3400.
* Tetrahydrofolate <=> 10-Formyltetrahydrofolate. L-Methionyl-tRNA + 10-Formyltetrahydrofolate <=> Tetrahydrofolate + N-Formylmethionyl-tRNA (R03940, EC 2.1.2.9). Catalysed by methionyl-tRNA formyltransferase: fmt (SeD_A3774).
* Tetrahydrofolate <=> 5,10-Methenyltetrahydrofolate. 5'-Phosphoribosylglycinamide + 5,10-Methenyltetrahydrofolate + H2O <=> 5'-Phosphoribosyl-N-formylglycinamide + Tetrahydrofolate (R04326, EC 2.1.2.2). Catalysed by phosphoribosylglycinamide formyltransferase 1: purN.
* Folate <=> Tetrahydrofolate. Tetrahydrofolate + 2 NADP+ <=> Folate + 2 NADPH + 2 H+ (R00940, EC 1.5.1.3). Catalysed by dihydrofolate reductase: folA.
* Dihydrofolate <=> Folate. Dihydrofolate + NADP+ <=> Folate + NADPH + H+ (R02236, EC 1.5.1.3). Catalysed by dihydrofolate reductase: folA.
* Hydrogen sulfide <=> Thiosulfate. Thiosulfate + Menaquinol <=> Sulfite + Hydrogen sulfide + Menaquinone (R10149, EC 1.8.5.5). Catalysed by thiosulfate reductase / polysulfide reductase chain A: phsA (SeD_A2401); thiosulfate reductase electron transport protein: SeD_A2400; thiosulfate reductase cytochrome b subunit: SeD_A2399.
* Thiosulfate <=> Sulfite. Thiosulfate + Cyanide ion <=> Sulfite + Thiocyanate (R01931, EC 2.8.1.1). Catalysed by thiosulfate/3-mercaptopyruvate sulfurtransferase: SeD_A2904; thiosulfate sulfurtransferase: SeD_A3895; thiosulfate sulfurtransferase: SeD_A1646.
* P1,P4-Bis(5'-adenosyl)tetraphosphate <=> ADP. P1,P4-Bis(5'-adenosyl)tetraphosphate + H2O <=> 2 ADP (R00125, EC 3.6.1.41). Catalysed by bis(5'-nucleosyl)-tetraphosphatase (symmetrical): SeD_A0092.
* AMP <=> Adenine. AMP + H2O <=> Adenine + D-Ribose 5-phosphate (R00182, EC 3.2.2.4). Catalysed by AMP nucleosidase: amn (SeD_A2344); pyrimidine/purine-5'-nucleotide nucleosidase: SeD_A3291.
* Adenosine <=> Adenine. Adenosine + Orthophosphate <=> Adenine + alpha-D-Ribose 1-phosphate (R01561, EC 2.4.2.1). Catalysed by purine-nucleoside phosphorylase: xapA; purine-nucleoside phosphorylase: deoD; purine-nucleoside/S-methyl-5'-thioadenosine phosphorylase / adenosine deaminase: SeD_A2990; purine/pyrimidine-nucleoside phosphorylase: SeD_A0429.

The pathway described above: Metabolic pathways - Salmonella enterica subsp. enterica serovar Dublin
KEGG pathway sed01100
